SGB_021 (petemeng/metagenomics-best-practices): L-glutamate biosynthesis I
Organism: an organism or community that the file does not name
5 reactions and 6 genes.

1. L-Glutamine amidohydrolase, EC 3.5.1.38, 3.5.1.2
   H2O + L-Glutamine → NH3 + L-Glutamate  (cytosol)
   Genes: SGB_021__k141_158_21 and SGB_021__k141_31431_15

2. L-Glutamate:NADP+ oxidoreductase (deaminating), EC 1.4.1.3, 1.4.1.4
   H2O + NADP + L-Glutamate ⇌ H+ + NH3 + NADPH + 2-Oxoglutarate  (cytosol)
   Genes: (SGB_021__k141_14145_1 and SGB_021__k141_14145_2) or SGB_021__k141_51095_10

3. L-Asparagine amidohydrolase, EC 3.5.1.38, 3.5.1.2
   H2O + L-Asparagine → NH3 + L-Aspartate  (cytosol)
   Genes: SGB_021__k141_158_21 and SGB_021__k141_31431_15

4. L-Aspartate ammonia-lyase, EC 3.5.1.38, 3.5.1.2
   L-Aspartate → NH3 + Fumarate  (cytosol)
   Genes: (SGB_021__k141_158_21 and SGB_021__k141_31431_15) or SGB_021__k141_57698_2

5. D-Glutamine amidohydrolase, EC 3.5.1.38, 3.5.1.2
   H2O + D-Glutamine → NH3 + D-Glutamate  (cytosol)
   Genes: SGB_021__k141_158_21 and SGB_021__k141_31431_15